output_orthofinder_from_HS (PaulineGHG/aucomana): aerobic respiration III (alternative oxidase pathway)
Organism: an organism or community that the file does not name
3 reactions and 19 genes.

1. pyridine nucleotide-disulphide oxidoreductase
   5 H+ [cytosol] + a ubiquinone [cytosol] + NADH [cytosol] ⇌ 4 H+ [extracellular] + NAD+ [cytosol] + an ubiquinol [cytosol]
   Genes: (EC042_2526) or (EC042_2523) or (EC042_2524) or (EC042_2518) or (EC042_2517) or (EC042_2520) or (EC042_2529) or (EC042_2522) or (EC042_4104) or (EC042_2519) or (EC042_1179) or (EC042_2521)

2. cytochrome d ubiquinol oxidase
   2 an ubiquinol + dioxygen → 2 a ubiquinone + 2 H2O  (cytosol)
   Genes: (EC042_0759) or (EC042_0760)

3. fumarate reductase, iron-sulfur protein
   a ubiquinone + succinate → an ubiquinol + fumarate  (cytosol)
   Genes: (EC042_4629) or (EC042_0741) or (EC042_0742) or (EC042_4630) or (EC042_0739)

Genes: EC042_2526, EC042_2523, EC042_2524, EC042_2518, EC042_2517, EC042_2520, EC042_2529, EC042_2522, EC042_4104, EC042_2519, EC042_1179, EC042_2521, EC042_0759, EC042_0760, EC042_4629, EC042_0741, EC042_0742, EC042_4630, EC042_0739